One subsystem of CS_Ca_W_Cu (mkulyashov/20ZR_CS_GSM_model_mSystems), a genome-scale metabolic model of an organism or community that the file does not name: 3 reactions and 6 genes.
The model file names no subsystems; reactions are grouped by the subsystem or pathway that their identifiers have in BiGG, VMH, KEGG or MetaCyc, so a group may be only a fragment of its pathway.

- 2 ATP + bicarbonate + ammonia → H+ + 2 ADP + phosphate + carbamoyl-phosphate in the cytosol. carbamoyl phosphate synthase (EC 6.3.4.16), encoded by MEALZ_1804 and MEALZ_1805.
- 2 H+ + nitrate + a reduced electron acceptor → H2O + nitrite + an oxidized electron acceptor in the cytosol. nitrate reductase (EC 1.7.1.1, 1.7.1.2), encoded by MEALZ_2287.
- 5 H+ + 3 NADH + nitrite → 2 H2O + 3 NAD+ + ammonium in the cytosol. no2 reductase (nadh), encoded by (MEALZ_1275 and MEALZ_1276) or MEALZ_3288.

Genes: MEALZ_1804, MEALZ_1805, MEALZ_2287, MEALZ_1275, MEALZ_1276, MEALZ_3288

Subsystem: Nitrogen metabolism